One subsystem of Generated by homology with MetaCyc database (JunGeng/Microbiota-D3), a genome-scale metabolic model of Bacteroides caccae: 3 reactions and 3 genes.

reaction | equation | compartment | EC | gene rule | PMID
fumarase;fumarate hydratase;fumarase C;fumarase A;fumarase B | (S)-malate <-> fumarate + H2O | system | 4.2.1.2 | WP_005678646.1 | -
citrate synthase | acetyl-CoA + oxaloacetate + H2O -> citrate + CoA + H+ | system | 2.3.3.16, 2.3.3.1 | WP_005678864.1 | -
citrate hydro-lyase;citrate dehydratase;citrate hydro-lyase (cis-aconitate-forming);aconitase;aconitate hydratase;Cytoplasmic aconitate hydratase | citrate <-> cis-aconitate + H2O | system | - | WP_005678862.1 | -

Genes: WP_005678646.1, WP_005678864.1, WP_005678862.1

Subsystem: TCA cycle VII (acetate-producers)